S. aureus iSB619 (zakandrewking/Theseus): Sterol Biosynthesis
Organism: Staphylococcus aureus subsp. aureus N315
14 reactions and 12 genes.

1. glutathione peroxidase (GTHP), EC 1.11.1.9
   2 Reduced glutathione + Hydrogen peroxide ⇌ Oxidized glutathione + 2 H2O  (cytosol)
   Genes: SA2414 or SA1146

2. Hydroxymethylglutaryl CoA reductase (ir) (HMGCOARi), EC 1.1.1.34
   2 H+ + Hydroxymethylglutaryl-CoA + 2 Nicotinamide adenine dinucleotide phosphate - reduced → Coenzyme A + (R)-Mevalonate + 2 Nicotinamide adenine dinucleotide phosphate  (cytosol)
   Genes: SA2333

3. mevalonate kinase (atp) (MEVK1), EC 2.7.1.36
   ATP + (R)-Mevalonate → (R)-5-Phosphomevalonate + ADP + H+  (cytosol)
   Genes: SA0547

4. phosphomevalonate kinase (PMEVK), EC 2.7.4.2
   (R)-5-Phosphomevalonate + ATP → (R)-5-Diphosphomevalonate + ADP  (cytosol)
   Genes: SA0549

5. diphosphomevalonate decarboxylase (DPMVD), EC 4.1.1.33
   (R)-5-Diphosphomevalonate + ATP → ADP + CO2 + Isopentenyl diphosphate + Phosphate  (cytosol)
   Genes: SA0548

6. dimethylallyltranstransferase (DMATT), EC 2.5.1.1
   Dimethylallyl diphosphate + Isopentenyl diphosphate → Geranyl diphosphate + Diphosphate  (cytosol)
   Genes: SA1352

7. geranyltranstransferase (GRTT), EC 2.5.1.10
   Geranyl diphosphate + Isopentenyl diphosphate → Farnesyl diphosphate + Diphosphate  (cytosol)
   Genes: SA1352

8. trans-hexaprenyltranstransferase (HEXTT), EC 2.5.1.30
   all-trans-Hexaprenyl diphosphate + Isopentenyl diphosphate → all-trans-Heptaprenyl diphosphate + Diphosphate  (cytosol)
   Genes: SA1302

9. isopentenyl-diphosphate D-isomerase (IPDDI), EC 5.3.3.2
   Isopentenyl diphosphate ⇌ Dimethylallyl diphosphate  (cytosol)
   Genes: SA2136

10. mevalonate kinase (ctp) (MEVK2), EC 2.7.1.36
   CTP + (R)-Mevalonate → (R)-5-Phosphomevalonate + CDP + H+  (cytosol)
   Genes: SA0547

11. mevalonate kinase (gtp) (MEVK3), EC 2.7.1.36
   GTP + (R)-Mevalonate → (R)-5-Phosphomevalonate + GDP + H+  (cytosol)
   Genes: SA0547

12. mevalonate kinase (utp) (MEVK4), EC 2.7.1.36
   (R)-Mevalonate + UTP → (R)-5-Phosphomevalonate + H+ + UDP  (cytosol)
   Genes: SA0547

13. _2-C-methyl-D-erythritol 4-phosphate cytidylyltransferase (MEPCT), EC 2.7.7.60
   2-C-methyl-D-erythritol 4-phosphate + CTP + H+ → 4-(cytidine 5'-diphospho)-2-C-methyl-D-erythritol + Diphosphate  (cytosol)
   Genes: SA0241 or SA0245

14. _4-(cytidine 5'-diphospho)-2-C-methyl-D-erythritol kinase (CDPMEK), EC 2.7.1.148
   4-(cytidine 5'-diphospho)-2-C-methyl-D-erythritol + ATP → 2-phospho-4-(cytidine 5'-diphospho)-2-C-methyl-D-erythritol + ADP + H+  (cytosol)
   Genes: SA0453

Genes: SA0453, SA1352, SA0548, SA2414, SA1146, SA1302, SA2333, SA2136, SA0241, SA0245, SA0547, SA0549